Folate biosynthesis in an organism or community that the file does not name
Subsystem of iVnat (biosustain/iVnat), a genome-scale metabolic model of an organism or community that the file does not name. It holds 15 reactions and 21 genes.
The model file names no subsystems; reactions are grouped by the subsystem or pathway that their identifiers have in BiGG, VMH, KEGG or MetaCyc, so a group may be only a fragment of its pathway.

1. chorismate:L-glutamine aminotransferase (rxn01257_c0), EC 2.6.1.85
   Chorismate + L_Glutamine <-> ADC + L_Glutamate  (cytosol_0)
   Genes: (PN96_RS14815 or PN96_RS08740) or PN96_RS03970 or PN96_RS04295 or (PN96_RS07895_CDS_1 or PN96_RS17785_CDS_1)

2. 4-amino-4-deoxychorismate pyruvate-lyase (rxn03841_c0), EC 4.1.3.38
   ADC -> H plus + Pyruvate + ABEE  (cytosol_0)
   Genes: PN96_RS03570 or PN96_RS03570_CDS_1

3. formamidopyrimidine nucleoside triphosphate amidohydrolase (rxn03419_c0), EC 3.5.4.16
   H2O + Formamidopyrimidine nucleoside triphosphate <-> H plus + 2 5 Diaminopyrimidine nucleoside triphosphate + Formate  (cytosol_0)
   Genes: PN96_RS18455

4. ATP 2 amino 4 hydroxy 6 hydroxymethyl 7 8 dihydropteridine 6 pyrophosphotransferase (rxn02503_c0), EC 2.7.6.3
   ATP + 6 hydroxymethyl dihydropterin <-> 2 Amino 4 hydroxy 6 hydroxymethyl 7 8 dihydropteridinediphosphate + AMP + H plus  (cytosol_0)
   Genes: PN96_RS01420 or PN96_RS11580

5. 2 amino 4 hydroxy 6 hydroxymethyl 7 8 dihydropteridine diphosphate 4 aminobenzoate 2 amino 4 hydroxydihydropteridine 6 methenyltransferase (rxn02201_c0), EC 2.5.1.15
   2 Amino 4 hydroxy 6 hydroxymethyl 7 8 dihydropteridinediphosphate + ABEE -> PPi + H plus + Dihydropteroate  (cytosol_0)
   Genes: (PN96_RS01645_CDS_1 or PN96_RS01645) or PN96_RS08425_CDS_1

6. 5 6 7 8 tetrahydrobiopterin NAD plus oxidoreductase (rxn01313_c0), EC 1.5.1.34, 1.6.99.7
   NADH + H plus + Dihydrobiopterin <-> Tetrahydrobiopterin + NAD  (cytosol_0)
   Genes: PN96_RS05215

7. 5 6 7 8 tetrahydrobiopterin NADP plus oxidoreductase (rxn01314_c0), EC 1.5.1.34
   H plus + NADPH + Dihydrobiopterin <-> NADP + Tetrahydrobiopterin  (cytosol_0)
   Genes: PN96_RS05215

8. 2 amino 4 hydroxy 6 hydroxymethyl 7 8 dihydropteridine 4 aminobenzoate 2 amino 4 hydroxydihydropteridine 6 methenyltransferase (rxn02200_c0), EC 2.5.1.15
   ABEE + 6 hydroxymethyl dihydropterin <-> H2O + Dihydropteroate  (cytosol_0)
   Genes: (PN96_RS01645 or PN96_RS01645_CDS_1) or PN96_RS08425_CDS_1

9. 7,8-dihydropteroate:L-glutamate ligase (ADP-forming) (rxn01603_c0), EC 6.3.2.12, 6.3.2.17
   ATP + L_Glutamate + Dihydropteroate -> H plus + Dihydrofolate + ADP + Phosphate  (cytosol_0)
   Genes: PN96_RS02975 and PN96_RS02975

10. 2 5 Diaminopyrimidine nucleoside triphosphate mutase (rxn03421_c0), EC 3.5.4.16
   2 5 Diaminopyrimidine nucleoside triphosphate <-> 2 5 Diamino 6 5 triphosphoryl 3 4 trihydroxy 2 oxopentyl amino 4 oxopyrimidine  (cytosol_0)
   Genes: PN96_RS18455

11. 2 Amino 4 hydroxy 6 erythro 1 2 3 trihydroxypropyl dihydropteridine triphosphate hydrolase (rxn03174_c0), EC 3.5.4.16
   2 5 Diamino 6 5 triphosphoryl 3 4 trihydroxy 2 oxopentyl amino 4 oxopyrimidine -> H2O + 7 8 Dihydroneopterin 3 triphosphate  (cytosol_0)
   Genes: PN96_RS18455

12. 2 Amino 4 hydroxy 6 erythro 1 2 3 trihydroxypropyl dihydropteridine triphosphate phosphohydrolase alkaline optimum (rxn03167_c0), EC 3.1.3.1
   3 H2O + 7 8 Dihydroneopterin 3 triphosphate -> 3 H plus + Dihydroneopterin + 3 Phosphate  (cytosol_0)
   Genes: PN96_RS03055 or PN96_RS03055_CDS_1 or PN96_RS07380_CDS_1 or PN96_RS22780

13. 2 amino 4 hydroxy 6 D erythro 1 2 3 trihydroxypropyl 7 8 dihydropteridine glycolaldehyde lyase (rxn02504_c0), EC 4.1.2.25
   Dihydroneopterin <-> Glycolaldehyde + 6 hydroxymethyl dihydropterin  (cytosol_0)
   Genes: PN96_RS11585

14. Tetrahydrofolate:L-glutamate gamma-ligase (ADP-forming) (rxn00689_c0), EC 6.3.2.17
   ATP + Tetrahydrofolate + L_Glutamate -> H plus + ADP + Phosphate + THF-L-glutamate  (cytosol_0)
   Genes: PN96_RS02975 and PN96_RS02975

15. GTP 8 9 hydrolase (rxn00302_c0), EC 3.5.4.16
   H2O + GTP -> Formamidopyrimidine nucleoside triphosphate  (cytosol_0)
   Genes: PN96_RS18455

Genes: PN96_RS01645_CDS_1, PN96_RS01645, PN96_RS08425_CDS_1, PN96_RS11585, PN96_RS18455, PN96_RS01420, PN96_RS11580, PN96_RS03055, PN96_RS03055_CDS_1, PN96_RS07380_CDS_1, PN96_RS22780, PN96_RS05215, PN96_RS03570, PN96_RS03570_CDS_1, PN96_RS14815, PN96_RS08740, PN96_RS03970, PN96_RS04295, PN96_RS07895_CDS_1, PN96_RS17785_CDS_1, PN96_RS02975